MetaCyc:geranylgeranyl diphosphate biosynthesis in an organism or community that the file does not name
Subsystem of Model Exported from COBRA Toolbox (emilpaulitz/PCM), a genome-scale metabolic model of an organism or community that the file does not name. It holds 20 reactions and 9 genes.

- [PR0101] Isopentenyl_diphosphate + [PR010301] trans_trans-Farnesyl_diphosphate + 11.6275 prot_Q76FS5 -> Diphosphate, Pyrophosphate + Geranylgeranyl_diphosphate in the chloroplast. geranylgeranyl pyrophosphate synthetase d0 (EC 2.5.1.29), encoded by At1g17050.
- Diphosphate, Pyrophosphate + Geranylgeranyl_diphosphate + 11.6275 prot_Q76FS5 -> [PR0101] Isopentenyl_diphosphate + [PR010301] trans_trans-Farnesyl_diphosphate in the chloroplast. geranylgeranyl_pyrophosphate_synthetase_d0 (reversible) (EC 2.5.1.29), encoded by At1g17050.
- [PR0101] Isopentenyl_diphosphate + [PR010301] trans_trans-Farnesyl_diphosphate + 8.44217 prot_G01133 + 7.40884 prot_G01134 -> Diphosphate, Pyrophosphate + Geranylgeranyl_diphosphate in the chloroplast. geranylgeranyl pyrophosphate synthetase d0 (EC 2.5.1.29), encoded by ATAre_2_4G43630 and ATAre_2_4G45320.
- Diphosphate, Pyrophosphate + Geranylgeranyl_diphosphate + 8.44217 prot_G01133 + 7.40884 prot_G01134 -> [PR0101] Isopentenyl_diphosphate + [PR010301] trans_trans-Farnesyl_diphosphate in the chloroplast. geranylgeranyl_pyrophosphate_synthetase_d0 (reversible) (EC 2.5.1.29), encoded by ATAre_2_4G43630 and ATAre_2_4G45320.
- [PR0101] Isopentenyl_diphosphate + [PR010301] trans_trans-Farnesyl_diphosphate + 7.84444 prot_G00471 -> Diphosphate, Pyrophosphate + Geranylgeranyl_diphosphate in the chloroplast. geranylgeranyl pyrophosphate synthetase d0 (EC 2.5.1.29), encoded by ATAre_2_2G18600.
- Diphosphate, Pyrophosphate + Geranylgeranyl_diphosphate + 7.84444 prot_G00471 -> [PR0101] Isopentenyl_diphosphate + [PR010301] trans_trans-Farnesyl_diphosphate in the chloroplast. geranylgeranyl_pyrophosphate_synthetase_d0 (reversible) (EC 2.5.1.29), encoded by ATAre_2_2G18600.
- [PR0101] Isopentenyl_diphosphate + [PR010301] trans_trans-Farnesyl_diphosphate + 11.2293 prot_Q8S948 -> Diphosphate, Pyrophosphate + Geranylgeranyl_diphosphate in the chloroplast. geranylgeranyl pyrophosphate synthetase d0 (EC 2.5.1.29), encoded by At1g78510.
- Diphosphate, Pyrophosphate + Geranylgeranyl_diphosphate + 11.2293 prot_Q8S948 -> [PR0101] Isopentenyl_diphosphate + [PR010301] trans_trans-Farnesyl_diphosphate in the chloroplast. geranylgeranyl_pyrophosphate_synthetase_d0 (reversible) (EC 2.5.1.29), encoded by At1g78510.
- [PR0101] Isopentenyl_diphosphate + [PR010301] trans_trans-Farnesyl_diphosphate + 8.14596 prot_G00777 -> Diphosphate, Pyrophosphate + Geranylgeranyl_diphosphate in the chloroplast. geranylgeranyl pyrophosphate synthetase d0 (EC 2.5.1.29), encoded by ATAre_2_3G23500.
- Diphosphate, Pyrophosphate + Geranylgeranyl_diphosphate + 8.14596 prot_G00777 -> [PR0101] Isopentenyl_diphosphate + [PR010301] trans_trans-Farnesyl_diphosphate in the chloroplast. geranylgeranyl_pyrophosphate_synthetase_d0 (reversible) (EC 2.5.1.29), encoded by ATAre_2_3G23500.
- [PR0101] Isopentenyl_diphosphate + [PR010301] trans_trans-Farnesyl_diphosphate + 8.12197 prot_G00836 -> Diphosphate, Pyrophosphate + Geranylgeranyl_diphosphate in the chloroplast. geranylgeranyl pyrophosphate synthetase d0 (EC 2.5.1.29), encoded by ATAre_2_3G23530.
- Diphosphate, Pyrophosphate + Geranylgeranyl_diphosphate + 8.12197 prot_G00836 -> [PR0101] Isopentenyl_diphosphate + [PR010301] trans_trans-Farnesyl_diphosphate in the chloroplast. geranylgeranyl_pyrophosphate_synthetase_d0 (reversible) (EC 2.5.1.29), encoded by ATAre_2_3G23530.
- [PR0101] Isopentenyl_diphosphate + [PR010301] trans_trans-Farnesyl_diphosphate + 8.1649 prot_G00675 -> Diphosphate, Pyrophosphate + Geranylgeranyl_diphosphate in the chloroplast. geranylgeranyl pyrophosphate synthetase d0 (EC 2.5.1.29), encoded by ATAre_2_3G23550.
- Diphosphate, Pyrophosphate + Geranylgeranyl_diphosphate + 8.1649 prot_G00675 -> [PR0101] Isopentenyl_diphosphate + [PR010301] trans_trans-Farnesyl_diphosphate in the chloroplast. geranylgeranyl_pyrophosphate_synthetase_d0 (reversible) (EC 2.5.1.29), encoded by ATAre_2_3G23550.
- [PR0101] Isopentenyl_diphosphate + [PR010301] trans_trans-Farnesyl_diphosphate + 8.08611 prot_G00897 -> Diphosphate, Pyrophosphate + Geranylgeranyl_diphosphate in the chloroplast. geranylgeranyl pyrophosphate synthetase d0 (EC 2.5.1.29), encoded by ATAre_2_3G37960.
- Diphosphate, Pyrophosphate + Geranylgeranyl_diphosphate + 8.08611 prot_G00897 -> [PR0101] Isopentenyl_diphosphate + [PR010301] trans_trans-Farnesyl_diphosphate in the chloroplast. geranylgeranyl_pyrophosphate_synthetase_d0 (reversible) (EC 2.5.1.29), encoded by ATAre_2_3G37960.
- [PR0101] Isopentenyl_diphosphate + [PR010301] trans_trans-Farnesyl_diphosphate + 8.44217 prot_G01133 -> Diphosphate, Pyrophosphate + Geranylgeranyl_diphosphate in the chloroplast. geranylgeranyl pyrophosphate synthetase d0 (EC 2.5.1.29), encoded by ATAre_2_4G43630.
- Diphosphate, Pyrophosphate + Geranylgeranyl_diphosphate + 8.44217 prot_G01133 -> [PR0101] Isopentenyl_diphosphate + [PR010301] trans_trans-Farnesyl_diphosphate in the chloroplast. geranylgeranyl_pyrophosphate_synthetase_d0 (reversible) (EC 2.5.1.29), encoded by ATAre_2_4G43630.
- [PR0101] Isopentenyl_diphosphate + [PR010301] trans_trans-Farnesyl_diphosphate + 7.84444 prot_G00471 + 7.40884 prot_G01134 -> Diphosphate, Pyrophosphate + Geranylgeranyl_diphosphate in the chloroplast. geranylgeranyl pyrophosphate synthetase d0 (EC 2.5.1.29), encoded by ATAre_2_2G18600 and ATAre_2_4G45320.
- Diphosphate, Pyrophosphate + Geranylgeranyl_diphosphate + 7.84444 prot_G00471 + 7.40884 prot_G01134 -> [PR0101] Isopentenyl_diphosphate + [PR010301] trans_trans-Farnesyl_diphosphate in the chloroplast. geranylgeranyl_pyrophosphate_synthetase_d0 (reversible) (EC 2.5.1.29), encoded by ATAre_2_2G18600 and ATAre_2_4G45320.

Genes: At1g17050, ATAre_2_4G43630, ATAre_2_4G45320, ATAre_2_2G18600, At1g78510, ATAre_2_3G23500, ATAre_2_3G23530, ATAre_2_3G23550, ATAre_2_3G37960